# Peroxisome - Paenibacillus polymyxa E681
KEGG pathway ppy04146
Organism: Paenibacillus polymyxa E681 (Prokaryotes > Bacteria > Bacilli > Paenibacillus)
Genes are placed on KEGG's reference pathway by orthology. The organism may not use every step.
Class: Cellular Processes > Transport and catabolism

Genes
fusF (PPE_00078): long-chain fatty acid--CoA ligase [K01897; EC 6.2.1.3]
PPE_00538: NTP pyrophosphohydrolase [K03426; EC 3.6.1.22]
PPE_01587: isocitrate dehydrogenase [K00031; EC 1.1.1.42]
PPE_02435: catalase [K03781; EC 1.11.1.6]
PPE_00700: superoxide dismutase [K04564; EC 1.15.1.1]
PPE_00708: superoxide dismutase [K04564; EC 1.15.1.1]
